Fructose and mannose metabolism - Mycoplasmopsis californica HAZ160_1
KEGG pathway mcm00051
Organism: Mycoplasmopsis californica HAZ160_1 (Prokaryotes > Bacteria > Mycoplasmatota > Mycoplasmopsis)
The steps and any description are KEGG's general ones. This genome's genes are matched to them by orthology.
Only part of this genome's gene assignments is listed here.
Class: Metabolism > Carbohydrate metabolism

Reactions
* D-Fructose 1,6-bisphosphate <=> D-Glyceraldehyde 3-phosphate. D-Fructose 1,6-bisphosphate <=> Glycerone phosphate + D-Glyceraldehyde 3-phosphate (R01068, EC 4.1.2.13). Catalysed by fructose-bisphosphate aldolase, class II: fba (MCAL160_0937).
* D-Glyceraldehyde 3-phosphate <=> Glycerone phosphate (R01015, EC 5.3.1.1). Catalysed by triosephosphate isomerase (TIM): tpiA (MCAL160_0602).
* D-Fructose 1-phosphate <=> Glycerone phosphate + D-Glyceraldehyde (R02568, EC 4.1.2.13). Catalysed by fructose-bisphosphate aldolase, class II: fba.
* D-Allose 6-phosphate <=> D-Allulose 6-phosphate (R09030, EC 5.3.1.6). Catalysed by ribose 5-phosphate isomerase B: rpi (MCAL160_0087).
